Gut microbiome atlas model msp_0227: genome-scale metabolic model of [Eubacterium] sp. 36 13 & CAG:86 & RUG185 (metagenomic species pangenome msp_0227)
An automatically built model of a metagenomic species pangenome from the Human Gut Microbiome Atlas. It has no gene rules.

The model has 1711 reactions, 1672 metabolites and 0 genes. Metabolites by compartment: cytosol 1521, boundary 150, extracellularC 1.
The model file names no subsystems; reactions are grouped by the subsystem or pathway that their identifiers have in BiGG, VMH, KEGG or MetaCyc, so a group may be only a fragment of its pathway.

Subsystems (reactions, genes):
- Reactions with no subsystem: 487, 0
- Transport: 161, 0
- Exchange and demand reactions: 140, 0
- Purine metabolism: 68, 0
- Pyrimidine metabolism: 44, 0
- Fatty acid biosynthesis: 41, 0
- Porphyrin and chlorophyll metabolism: 35, 0
- Cysteine and methionine metabolism: 34, 0
- Amino sugar and nucleotide sugar metabolism: 25, 0
- Arginine and proline metabolism: 24, 0
- Alanine, aspartate and glutamate metabolism: 20, 0
- Glycolysis / Gluconeogenesis: 19, 0
- Nicotinate and nicotinamide metabolism: 19, 0
- Galactose metabolism: 19, 0
- Starch and sucrose metabolism: 18, 0
- Phenylalanine, tyrosine and tryptophan biosynthesis: 18, 0
- Aminoacyl-tRNA biosynthesis: 18, 0
- Glycine, serine and threonine metabolism: 17, 0
- Pentose and glucuronate interconversions: 16, 0
- One carbon pool by folate: 16, 0
- Terpenoid backbone biosynthesis: 16, 0
- Lysine biosynthesis: 15, 0
- Ubiquinone and other terpenoid-quinone biosynthesis: 15, 0
- Glycerophospholipid metabolism: 14, 0
- Glycerolipid metabolism: 14, 0
- Pentose phosphate pathway: 14, 0
- Pantothenate and CoA biosynthesis: 13, 0
- Glyoxylate and dicarboxylate metabolism: 13, 0
- Fructose and mannose metabolism: 13, 0
- Valine, leucine and isoleucine biosynthesis: 13, 0
- Histidine metabolism: 12, 0
- Pyruvate metabolism: 11, 0
- Phenylalanine metabolism: 11, 0
- Folate biosynthesis: 11, 0
- Citrate cycle (TCA cycle): 10, 0
- Thiamine metabolism: 10, 0
- Fatty Acid Degradation: 10, 0
- Propanoate metabolism: 9, 0
- Benzoate degradation: 9, 0
- Drug metabolism - other enzymes: 9, 0
- Riboflavin metabolism: 8, 0
- Peptidoglycan biosynthesis: 8, 0
- Nitrogen metabolism: 7, 0
- Tryptophan metabolism: 7, 0
- Butanoate metabolism: 7, 0
- Vitamin B6 metabolism: 6, 0
- Glutathione metabolism: 6, 0
- Streptomycin biosynthesis: 6, 0
- Lysine degradation: 6, 0
- Sulfur metabolism: 6, 0
- Valine, leucine and isoleucine degradation: 6, 0
- Lipopolysaccharide biosynthesis: 6, 0
- Selenocompound metabolism: 6, 0
- Biosynthesis of unsaturated fatty acids: 6, 0
- Methane metabolism: 5, 0
- Cyanoamino acid metabolism: 5, 0
- Chloroalkane and chloroalkene degradation: 5, 0
- Chlorocyclohexane and chlorobenzene degradation: 5, 0
- D-Alanine metabolism: 4, 0
- Phosphonate and phosphinate metabolism: 4, 0
- beta-Alanine metabolism: 4, 0
- Primary bile acid biosynthesis: 4, 0
- Steroid hormone biosynthesis: 4, 0
- D-Glutamine and D-glutamate metabolism: 3, 0
- Carbon fixation in photosynthetic organisms: 3, 0
- Biotin metabolism: 3, 0
- Inositol phosphate metabolism: 3, 0
- Carotenoid biosynthesis: 3, 0
- Sphingolipid metabolism: 3, 0
- D-Arginine and D-ornithine metabolism: 3, 0
- alpha-Linolenic acid metabolism: 3, 0
- Nitrotoluene degradation: 3, 0
- Taurine and hypotaurine metabolism: 2, 0
- Synthesis and degradation of ketone bodies: 2, 0
- Fatty acid elongation: 2, 0
- Tyrosine metabolism: 2, 0
- L-idonate degradation: 2, 0
- Penicillin and cephalosporin biosynthesis: 2, 0
- Steroid biosynthesis: 2, 0
- Ether lipid metabolism: 2, 0
- Phenylpropanoid biosynthesis: 2, 0
- Xylene degradation: 2, 0
- Styrene degradation: 2, 0
- Butirosin and neomycin biosynthesis: 2, 0
- Naphthalene degradation: 2, 0
- adenosylcobalamin biosynthesis II (aerobic): 2, 0
- tetrahydropteridine recycling: 2, 0
- Ascorbate and aldarate metabolism: 2, 0
- superpathway of fatty acid biosynthesis II (plant): 2, 0
- (aminomethyl)phosphonate degradation: 1, 0
- pyruvate fermentation to acetate and lactate I: 1, 0
- superoxide radicals degradation: 1, 0
- S-methyl-5-thio-alpha-D-ribose 1-phosphate degradation II: 1, 0
- choline-O-sulfate degradation: 1, 0
- Toluene degradation: 1, 0
- superpathway of (Kdo)2-lipid A biosynthesis: 1, 0
- succinoglycan biosynthesis: 1, 0
- 4-hydroxyphenylacetate degradation: 1, 0
- sedoheptulose bisphosphate bypass: 1, 0
- L-lysine biosynthesis I: 1, 0
- Polyketide sugar unit biosynthesis: 1, 0
- methylglyoxal degradation VI: 1, 0
- superpathway of seleno-compound metabolism: 1, 0
- enterobacterial common antigen biosynthesis: 1, 0
- lactose degradation II: 1, 0
- poly(ribitol phosphate) wall teichoic acid biosynthesis I (B. subtilis): 1, 0
- acetyl-CoA fermentation to butanoate II: 1, 0
- Aminobenzoate degradation: 1, 0
- Biosynthesis of ansamycins: 1, 0
- Metabolism of xenobiotics by cytochrome P450: 1, 0
- long-chain fatty acid activation: 1, 0
- hydrogen oxidation II (aerobic, NAD): 1, 0
- N-Glycan biosynthesis: 1, 0
- S-adenosyl-L-methionine cycle I: 1, 0
- hydrogen oxidation III (anaerobic, NADP): 1, 0
- UREA CYCLE: 1, 0
- vancomycin resistance I: 1, 0
- superpathway of cytosolic glycolysis (plants), pyruvate dehydrogenase and TCA cycle: 1, 0
- superpathway of branched chain amino acid biosynthesis: 1, 0
- spermine and spermidine degradation I: 1, 0
- superpathway of phospholipid biosynthesis I (bacteria): 1, 0
- Drug metabolism - cytochrome P450: 1, 0
- Lipoic acid metabolism: 1, 0
- sulfide oxidation III (persulfide dioxygenase): 1, 0
- ketogluconate metabolism: 1, 0
- ATP biosynthesis: 1, 0
- L-leucine degradation I: 1, 0

Biomass reaction Biomass_Bacteria: 54.613 H2O + 59.98 ATP + 0.001787 NAD + 4.5e-05 NADH + 0.000335 NADPH + 0.000112 NADP + 0.000168 CoA + 0.01128 NH3 + 0.000223 FAD + 0.000223 Pyridoxal phosphate + 0.000223 S-Adenosyl-L-methionine + 0.000279 Acetyl-CoA + 0.2557 L-Glutamate + 0.000223 Heme + 0.003008 Mn2+ + 0.5953 Glycine + 0.003008 Zn2+ + 0.4991 L-Alanine + 0.2091 GTP + 0.3334 L-Lysine + 0.2342 L-Aspartate + 0.000223 GSH + 0.00376 Sulfate + 0.2874 L-Arginine + 0.1298 CTP + 0.2557 L-Glutamine + 0.2097 L-Serine + 0.000223 TPP + 0.003008 Cu2+ + 0.1493 L-Methionine + 0.1401 UTP + 0.004512 Ca2+ + 0.05523 L-Tryptophan + 0.18 L-Phenylalanine + 0.134 L-Tyrosine + 3.1e-05 Malonyl-CoA + 9.8e-05 Succinyl-CoA + 0.08899 L-Cysteine + 0.000223 Tetrahydrofolate + 0.004512 Cl- + 0.4378 L-Leucine + 0.02481 dATP + 0.03327 Putrescine + 0.0921 L-Histidine + 0.000223 5-10-Methylenetetrahydrofolate + 0.2148 L-Proline + 0.2342 L-Asparagine + 0.003008 Co2+ + 0.4119 L-Valine + 0.2465 L-Threonine + 0.000223 10-Formyltetrahydrofolate + 0.000223 Chorismate + 0.000223 Riboflavin + 0.02561 dGTP + 0.007519 Mg + 0.006744 Spermidine + 0.2823 L-Isoleucine + 0.000223 5-Methyltetrahydrofolate + 0.02561 dCTP + 0.02481 TTP + 0.000223 Siroheme + 5.5e-05 Bactoprenyl diphosphate + 0.006767 Fe2+ + 0.006767 fe3 + 0.001345 two linked disacharide tripeptide murein units (uncrosslinked, middle of chain) + 0.000605 two disacharide linked murein units, tripeptide crosslinked tetrapeptide (A2pm->D-ala) (middle of chain) + 0.005381 two linked disacharide tetrapeptide murein units (uncrosslinked, middle of chain) + 0.005448 two disacharide linked murein units, tetrapeptide corsslinked tetrapeptide (A2pm->D-ala) (middle of chain) + 0.000673 three disacharide linked murein units (tetrapeptide crosslinked tetrapeptide (A2pm->D-ala) & tetrapeptide corsslinked tetrapeptide (A2pm->D-ala)) (middle of chain) => 59.81 ADP + 58.8062 Phosphate + 0.7498 PPi + 59.81 H+ + Biomass